One subsystem of B_thetaiotaomicron_VPI5482 (cumbof/muODE), a genome-scale metabolic model of an organism or community that the file does not name: 9 reactions and 2 genes.

1. (3R)-3-Hydroxyacyl-CoA:NADP+ oxidoreductase, EC 1.1.1.36
   NADP + (R)-3-Hydroxyacyl-CoA <-> H+ + NADPH + 3-Oxoacyl-CoA  (cytosol)
   Genes: NC_004663_1_2122
   KEGG R01779; MetaNetX MNXR107165

2. 3_Hydroxybutyryl_CoA_reductase, EC 1.1.1.36
   NAD + M_3_Hydroxybutyryl_CoA <-> 2 H+ + NADH + Acetoacetyl-CoA  (cytosol)
   Genes: NC_004663_1_2122 or NC_004663_1_3873

3. (R)-3-Hydroxybutanoyl-CoA:NADP+ oxidoreductase, EC 1.1.1.36
   H+ + NADPH + Acetoacetyl-CoA -> NADP + (R)-3-Hydroxybutanoyl-CoA  (cytosol)
   Genes: NC_004663_1_2122 or NC_004663_1_3873
   KEGG R01977; MetaNetX MNXR107256

4. (S)-3-Hydroxybutanoyl-CoA:NADP+ oxidoreductase, EC 1.1.1.36
   2 H+ + NADPH + Acetoacetyl-CoA -> NADP + 3-Hydroxybutanoyl-CoA  (cytosol)
   Genes: NC_004663_1_2122 or NC_004663_1_3873
   KEGG R05576; MetaNetX MNXR109694

5. (3R)-3-Hydroxyacyl-CoA:NADP+ oxidoreductase, EC 1.1.1.36
   H+ + NADPH + 3-Oxodecanoyl-CoA <-> NADP + (R)-Hydroxydecanoyl-CoA  (cytosol)
   Genes: NC_004663_1_2122 or NC_004663_1_3873

6. (R)-Hydroxyacyl-CoA:NADP oxidoreductase, EC 1.1.1.36
   H+ + NADPH + 3-Oxododecanoyl-CoA <-> NADP + (R)-3-Hydroxydodecanoyl-CoA  (cytosol)
   Genes: NC_004663_1_2122 or NC_004663_1_3873

7. (3R)-3-Hydroxyacyl-CoA:NADP+ oxidoreductase, EC 1.1.1.36
   H+ + NADPH + 3-Oxotetradecanoyl-CoA <-> NADP + (R)-3-hydroxytetradecanoyl-coa  (cytosol)
   Genes: NC_004663_1_2122 or NC_004663_1_3873

8. (3R)-3-Hydroxyacyl-CoA:NADP+ oxidoreductase, EC 1.1.1.36
   H+ + NADPH + 3-Oxohexanoyl-CoA <-> NADP + (R)-Hydroxyhexanoyl-CoA  (cytosol)
   Genes: NC_004663_1_2122 or NC_004663_1_3873

9. (3R)-3-Hydroxyacyl-CoA:NADP+ oxidoreductase, EC 1.1.1.36
   H+ + NADPH + 3-Oxooctanoyl-CoA <-> NADP + (R)-Hydroxyoctanoyl-CoA  (cytosol)
   Genes: NC_004663_1_2122 or NC_004663_1_3873

Subsystem: PWY-8425